One subsystem of Oscillatoria-nigro-viridis (paromita98/RECONSTRUCTION-OF-GENOME-SCALE-METABOLIC-MODEL), a genome-scale metabolic model of an organism or community that the file does not name: 37 reactions and 12 genes.

- D-Glucose + ATP → H+ + ADP + D-glucose-6-phosphate in the cytosol. ATP:D-glucose 6-phosphotransferase (EC 2.7.1.1, 2.7.1.2), no gene assigned. KEGG R00299; MetaNetX MNXR100612.
- D-glucose-6-phosphate ⇌ D-fructose-6-phosphate in the cytosol. D-glucose-6-phosphate aldose-ketose-isomerase (EC 5.3.1.9), encoded by NC_019729_1_5842249_5843790. KEGG R00771; MetaNetX MNXR106678.
- D-fructose-6-phosphate + Glyceraldehyde3-phosphate ⇌ D-Xylulose5-phosphate + D-Erythrose4-phosphate in the cytosol. D-Fructose 6-phosphate:D-glyceraldehyde-3-phosphate glycolaldehyde transferase (EC 2.2.1.1), encoded by NC_019729_1_7470915_7468918. KEGG R01067; MetaNetX MNXR106812.
- D-Ribulose5-phosphate ⇌ D-Xylulose5-phosphate in the cytosol. D-Ribulose-5-phosphate 3-epimerase (EC 5.1.3.1), encoded by NC_019729_1_7405160_7404474. KEGG R01529; MetaNetX MNXR104083.
- Phosphate + D-Xylulose5-phosphate → H2O + Acetylphosphate + Glyceraldehyde3-phosphate in the cytosol. D-Xylulose 5-phosphate D-glyceraldehyde-3-phosphate-lyase (adding phosphate; acetyl-phosphate-forming) (EC 4.1.2.9), encoded by NC_019729_1_6071546_6069210. KEGG R01621; MetaNetX MNXR107093.
- Phosphate + NAD + Glyceraldehyde3-phosphate ⇌ H+ + NADH + 1,3-Bisphospho-D-glycerate in the cytosol. D-Glyceraldehyde-3-phosphate:NAD+ oxidoreductase(phosphorylating) (EC 1.2.1.12), encoded by NC_019729_1_30837_29818 or NC_019729_1_5852133_5853125. KEGG R01061; MetaNetX MNXR100040.
- 3-Phosphoglycerate + ATP ⇌ ADP + 1,3-Bisphospho-D-glycerate in the cytosol. ATP:3-phospho-D-glycerate 1-phosphotransferase (EC 2.7.2.3), encoded by NC_019729_1_4608860_4607667. KEGG R01512; MetaNetX MNXR102538.
- Glyceraldehyde3-phosphate + Sedoheptulose7-phosphate ⇌ ribose-5-phosphate + D-Xylulose5-phosphate in the cytosol. Sedoheptulose-7-phosphate:D-glyceraldehyde-3-phosphate glycolaldehyde transferase (EC 2.2.1.1), encoded by NC_019729_1_7470915_7468918. MetaNetX MNXR107105.
- ribose-5-phosphate ⇌ D-Ribulose5-phosphate in the cytosol. D-ribose-5-phosphate aldose-ketose-isomerase (EC 5.3.1.6), no gene assigned. MetaNetX MNXR106809.
- alpha-D-Ribose 5-phosphate ⇌ D-Ribulose5-phosphate in the cytosol. D-ribose-5-phosphate aldose-ketose-isomerase (EC 5.3.1.6), no gene assigned.
- ribose-5-phosphate + Aminofructose 6-phosphate ⇌ Sedoheptulose7-phosphate + Iminoerythrose 4-phosphate in the cytosol. sedoheptulose-7-phosphate:D-glyceraldehyde-3-phosphate glycolaldehydetransferase (EC 2.2.1.1), encoded by NC_019729_1_7470915_7468918. MetaNetX MNXR110376.
- Glyceraldehyde3-phosphate + Sedoheptulose7-phosphate ⇌ D-fructose-6-phosphate + D-Erythrose4-phosphate in the cytosol. sedoheptulose-7-phosphate:D-glyceraldehyde-3-phosphate glyceronetransferase (EC 2.2.1.2), encoded by NC_019729_1_3285967_3287076. KEGG R08575; MetaNetX MNXR112107.
- beta-D-Glucose 6-phosphate ⇌ D-fructose-6-phosphate in the cytosol. beta-D-Glucose 6-phosphate ketol-isomerase (EC 5.3.1.9), encoded by NC_019729_1_5842249_5843790.
- Glyceraldehyde3-phosphate + 6-O-phosphonato-beta-D-fructofuranose ⇌ D-Xylulose5-phosphate + D-Erythrose4-phosphate in the cytosol. beta-D-Fructose 6-phosphate:D-glyceraldehyde-3-phosphate glycolaldehyde transferase (EC 2.2.1.1), encoded by NC_019729_1_7470915_7468918.
- TPP + D-Xylulose5-phosphate ⇌ Glyceraldehyde3-phosphate + 2-(1,2-Dihydroxyethyl)-TPP in the cytosol. D-xylulose-5-phosphate:thiamin diphosphate glycolaldehydetransferase (EC 2.2.1.1), encoded by NC_019729_1_7470915_7468918. KEGG R06861; MetaNetX MNXR110598.
- Glyceraldehyde3-phosphate + Sedoheptulose7-phosphate ⇌ D-Xylulose5-phosphate + alpha-D-Ribose 5-phosphate in the cytosol. Sedoheptulose-7-phosphate:D-glyceraldehyde-3-phosphate glycolaldehyde transferase (EC 2.2.1.1), encoded by NC_019729_1_7470915_7468918.
- Aminofructose 6-phosphate + alpha-D-Ribose 5-phosphate ⇌ Sedoheptulose7-phosphate + Iminoerythrose 4-phosphate in the cytosol. sedoheptulose-7-phosphate:D-glyceraldehyde-3-phosphate glycolaldehydetransferase (EC 2.2.1.1), encoded by NC_019729_1_7470915_7468918.
- TPP + Sedoheptulose7-phosphate ⇌ ribose-5-phosphate + 2-(1,2-Dihydroxyethyl)-TPP in the cytosol. D-Sedoheptulose-7-phosphate:thiamin diphosphate glycolaldehydetransferase (EC 2.2.1.1), encoded by NC_019729_1_7470915_7468918. MetaNetX MNXR110600.
- TPP + Sedoheptulose7-phosphate ⇌ 2-(1,2-Dihydroxyethyl)-TPP + alpha-D-Ribose 5-phosphate in the cytosol. D-Sedoheptulose-7-phosphate:thiamin diphosphate glycolaldehydetransferase (EC 2.2.1.1), encoded by NC_019729_1_7470915_7468918.
- ATP + Acetate ⇌ ADP + Acetylphosphate in the cytosol. ATP:acetate phosphotransferase (EC 2.7.2.1), encoded by NC_019729_1_6065971_6064787. KEGG R00315; MetaNetX MNXR95269.
- D-glucose-6-phosphate ⇌ beta-D-Glucose 6-phosphate in the cytosol. alpha-D-Glucose 6-phosphate ketol-isomerase (EC 5.3.1.9), encoded by NC_019729_1_5842249_5843790.
- 2-Phospho-D-glycerate ⇌ H2O + Phosphoenolpyruvate in the cytosol. 2-phospho-D-glycerate hydro-lyase (phosphoenolpyruvate-forming) (EC 4.2.1.11), encoded by NC_019729_1_5666461_5667729. KEGG R00658; MetaNetX MNXR97932.
- H+ + ADP + Phosphoenolpyruvate → Pyruvate + ATP in the cytosol. ATP:pyruvate 2-O-phosphotransferase (EC 2.7.1.40), encoded by NC_019729_1_4642957_4641227. KEGG R00200; MetaNetX MNXR103371.
- H+ + Phosphoenolpyruvate + GDP → Pyruvate + GTP in the cytosol. GTP:pyruvate 2-O-phosphotransferase (EC 2.7.1.40), encoded by NC_019729_1_4642957_4641227. KEGG R00430; MetaNetX MNXR100460.
- H+ + Phosphoenolpyruvate + CDP → Pyruvate + CTP in the cytosol. CTP:pyruvate 2-O-phosphotransferase (EC 2.7.1.40), encoded by NC_019729_1_4642957_4641227. KEGG R00572; MetaNetX MNXR103373.
- H+ + UDP + Phosphoenolpyruvate → Pyruvate + UTP in the cytosol. UTP:pyruvate 2-O-phosphotransferase (EC 2.7.1.40), encoded by NC_019729_1_4642957_4641227. KEGG R00659; MetaNetX MNXR103372.
- H+ + Phosphoenolpyruvate + IDP → Pyruvate + ITP in the cytosol. ITP:pyruvate 2-O-phosphotransferase (EC 2.7.1.40), encoded by NC_019729_1_4642957_4641227. KEGG R00724; MetaNetX MNXR103374.
- H+ + Phosphoenolpyruvate + dADP → Pyruvate + dATP in the cytosol. dATP:pyruvate 2-O-phosphotransferase (EC 2.7.1.40), encoded by NC_019729_1_4642957_4641227. KEGG R01138; MetaNetX MNXR97145.
- H+ + Phosphoenolpyruvate + dGDP → Pyruvate + dGTP in the cytosol. dGTP:pyruvate 2-O-phosphotransferase (EC 2.7.1.40), encoded by NC_019729_1_4642957_4641227. KEGG R01858; MetaNetX MNXR95613.
- H+ + Phosphoenolpyruvate + NDP → Pyruvate + NTP in the cytosol. NTP:pyruvate O2-phosphotransferase (EC 2.7.1.40), encoded by NC_019729_1_4642957_4641227. KEGG R02320; MetaNetX MNXR107441.
- H2O + DPG → Phosphate + 2 H+ + 3-Phosphoglycerate in the cytosol. 2,3-bisphospho-D-glycerate 2-phosphohydrolase (EC 5.4.2.11, 3.1.3.13), no gene assigned.
- 2-Phospho-D-glycerate ⇌ 3-Phosphoglycerate in the cytosol. 2-Phospho-D-glycerate 2,3-phosphomutase (EC 5.4.2.12), encoded by NC_019729_1_1617412_1618938. KEGG R01518; MetaNetX MNXR102547.
- ATP + beta-D-Glucose → H+ + ADP + beta-D-Glucose 6-phosphate in the cytosol. ATP:beta-D-glucose 6-phosphotransferase (EC 2.7.1.1, 2.7.1.2), no gene assigned. KEGG R01600; MetaNetX MNXR107081.
- 3-Phospho-D-erythronate ⇌ H2O + Phosphoenol-4-deoxy-3-tetrulosonate in the cytosol. 3-Phospho-D-erythronate hydro-lyase (EC 4.2.1.11), encoded by NC_019729_1_5666461_5667729. KEGG R04206; MetaNetX MNXR108733.
- ATP + ALPHA-D-GLUCOSE → H+ + ADP + 6-O-phosphonato-alpha-D-glucopyranose in the cytosol. ATP:alpha-D-glucose 6-phosphotransferase (EC 2.7.1.1, 2.7.1.2), no gene assigned.
- 6-O-phosphonato-alpha-D-glucopyranose ⇌ 6-O-phosphonato-beta-D-fructofuranose in the cytosol. alpha-D-Glucose 6-phosphate ketol-isomerase (EC 5.3.1.9), encoded by NC_019729_1_5842249_5843790.
- L-ribulose-5-phosphate ⇌ L-Xylulose 5-phosphate in the cytosol. Ribulose Phosphate 3 Epimerase (EC 5.1.3.1), encoded by NC_019729_1_7405160_7404474.

Subsystem: BIFIDOSHUNT2